Purine metabolism in Roseiflexus sp. (strain RS-1)
Subsystem of Path2Models BMID000000140693, a genome-scale metabolic model of Roseiflexus sp. (strain RS-1). It holds 88 reactions and 111 genes.
The model assigns no subsystems; reactions are grouped by the KEGG pathway of their KEGG reaction, so a group may be only a fragment of its pathway. Arrows are two-way because the pipeline did not curate directions.

1. ATP:pyruvate 2-O-phosphotransferase (MNXR4545_i), EC 2.7.1.40
   pyruvate + ATP ⇌ H(+) + ADP + phosphoenolpyruvate  (intracellular)
   Genes: RoseRS_1428 or RoseRS_0772 or MetaCyc_GH5Z_1449_MONOMER

2. GTP:pyruvate 2-O-phosphotransferase (MNXR59149_i), EC 2.7.1.40
   H(+) + pyruvate + GTP ⇌ H(+) + GDP(2-) + phosphoenolpyruvate  (intracellular)
   Genes: RoseRS_1428 or RoseRS_0772

3. 2'-Deoxyguanosine 5'-diphosphate:oxidized-thioredoxin 2'-oxidoreductase (MNXR55888_i), EC 1.17.4.1
   thioredoxin + GDP(2-) ⇌ thioredoxin disulfide + H2O + dGDP  (intracellular)
   Genes: RoseRS_1973 or RoseRS_4577

4. ATP:dGMP phosphotransferase (MNXR55214_i), EC 2.7.4.12, 2.7.4.8
   dGDP + ADP ⇌ ATP + dGMP(2-)  (intracellular)
   Genes: RoseRS_3599

5. 2'-Deoxyguanosine 5'-monophosphate phosphohydrolase (MNXR3881_i), EC 3.1.3.2, 3.1.3.31, 3.1.3.5, 3.1.3.6, 3.6.1.11
   H2O + dGMP(2-) ⇌ 2'-deoxyguanosine + phosphate  (intracellular)
   Genes: RoseRS_0843

6. Deoxyguanosine:orthophosphate ribosyltransferase (MNXR4525_i), EC 2.4.2.1, 2.4.2.4
   guanine + 2-deoxy-alpha-D-ribose 1-phosphate(2-) ⇌ 2'-deoxyguanosine + phosphate  (intracellular)
   Genes: RoseRS_1299

7. dGTP triphosphohydrolase (MNXR3905_i), EC 3.1.5.1
   H2O + dGTP(3-) ⇌ H(+) + triphosphate(4-) + 2'-deoxyguanosine  (intracellular)
   Genes: RoseRS_0289

8. ATP:deoxyguanosine 5'-phosphotransferase (MNXR1527_i), EC 2.7.1.113, 2.7.1.74
   H(+) + dGMP(2-) + ADP ⇌ ATP + 2'-deoxyguanosine  (intracellular)
   Genes: RoseRS_0843

9. 2'-Deoxyguanosine 5'-triphosphate diphosphohydrolase (MNXR3894_i), EC 3.5.4.25, 3.6.1.-, 3.6.1.19, 3.6.1.23, 3.6.1.55, 3.6.1.56
   H2O + dGTP(3-) ⇌ H(+) + diphosphate(3-) + dGMP(2-)  (intracellular)
   Genes: RoseRS_2249

10. 5-phosphoribosylamine:diphosphate phospho-alpha-D-ribosyltransferase (glutamate-amidating) (MNXR55597_i), EC 2.4.2.14
   H2O + L-glutamine zwitterion + 5-phosphoribosyl diphosphate ⇌ diphosphate(3-) + 5-phosphonato-D-ribosylaminium(1-) + L-glutamate  (intracellular)
   Genes: RoseRS_3743 or MetaCyc_GH5Z_3792_MONOMER

11. Xanthosine-5'-phosphate:L-glutamine amido-ligase (AMP-forming) (MNXR32727_i), EC 6.3.4.1, 6.3.5.2
   H2O + 5'-xanthylate(2-) + ATP + L-glutamine zwitterion ⇌ 2 H(+) + diphosphate(3-) + GMP(3-) + AMP + L-glutamate  (intracellular)
   Genes: RoseRS_2132 or MetaCyc_GH5Z_3521_MONOMER or MetaCyc_GH5Z_2161_MONOMER

12. 5'-Phosphoribosylformylglycinamide:L-glutamine amido-ligase (ADP-forming) (MNXR55855_i), EC 6.3.5.3
   H2O + ATP + L-glutamine zwitterion + N(2)-formyl-N(1)-(5-phospho-D-ribosyl)glycinamide(2-) ⇌ H(+) + 2-(Formamido)-N1-(5-prime-phosphoribosyl)acetamidine + ADP + L-glutamate + phosphate  (intracellular)
   Genes: RoseRS_1845 or RoseRS_2622 or MetaCyc_GH5Z_1872_MONOMER or MetaCyc_GH5Z_2658_MONOMER

13. 2-(Formamido)-N1-(5-phosphoribosyl)acetamidine cyclo-ligase (ADP-forming) (MNXR55853_i), EC 6.3.3.1
   H(+) + ATP + 2-(Formamido)-N1-(5-prime-phosphoribosyl)acetamidine ⇌ H(+) + 5-amino-1-(5-phosphonato-D-ribosyl)imidazol-3-ium + ADP + phosphate  (intracellular)
   Genes: RoseRS_2554 or MetaCyc_GH5Z_2590_MONOMER

14. 5-amino-1-(5-phospho-D-ribosyl)imidazole:carbon-dioxide ligase (ADP-forming) (MNXR590_i), EC 6.3.4.18
   2 H(+) + 5-carboxylatoamino-1-(5-O-phosphonato-D-ribosyl)imidazole(3-) + ADP + phosphate ⇌ ATP + 5-amino-1-(5-phosphonato-D-ribosyl)imidazol-3-ium + bicarbonate  (intracellular)
   Genes: RoseRS_1820 or MetaCyc_GH5Z_1846_MONOMER

15. 1-(5-phospho-D-ribosyl)-5-amino-4-imidazolecarboxylate carboxy-lyase (MNXR592_i), EC 4.1.1.21
   2 H(+) + 5-amino-1-(5-phosphonato-D-ribosyl)imidazole-4-carboxylate ⇌ CO(2) + 5-amino-1-(5-phosphonato-D-ribosyl)imidazol-3-ium  (intracellular)
   Genes: MetaCyc_GH5Z_1846_MONOMER or MetaCyc_GH5Z_1847_MONOMER

16. ATP:carbamate phosphotransferase (MNXR1064_i), EC 2.7.2.2
   2 H(+) + carbamoyl phosphate(2-) + ADP ⇌ CO(2) + NH4(+) + ATP  (intracellular)

17. Deoxyadenosine aminohydrolase (MNXR1403_i), EC 3.5.4.17, 3.5.4.4
   H(+) + H2O + 2'-deoxyadenosine ⇌ NH4(+) + 2'-deoxyinosine  (intracellular)
   Genes: RoseRS_2867 or MetaCyc_GH5Z_2247_MONOMER or MetaCyc_GH5Z_2903_MONOMER

18. Deoxyinosine:orthophosphate ribosyltransferase (MNXR4527_i), EC 2.4.2.1, 2.4.2.4
   hypoxanthine + 2-deoxy-alpha-D-ribose 1-phosphate(2-) ⇌ phosphate + 2'-deoxyinosine  (intracellular)
   Genes: RoseRS_1299

19. Adenosine aminohydrolase (MNXR466_i), EC 3.5.4.4
   H(+) + H2O + adenosine ⇌ NH4(+) + inosine  (intracellular)
   Genes: RoseRS_2867 or MetaCyc_GH5Z_2247_MONOMER or MetaCyc_GH5Z_2903_MONOMER

20. Inosine 5'-monophosphate phosphohydrolase (MNXR3873_i), EC 3.1.3.1, 3.1.3.31, 3.1.3.5
   inosine + phosphate ⇌ IMP(2-) + H2O  (intracellular)
   Genes: RoseRS_0843

21. IMP:L-aspartate ligase (GDP-forming) (MNXR54990_i), EC 6.3.4.4
   H(+) + IMP(2-) + L-aspartate(1-) + GTP ⇌ 2 H(+) + GDP(2-) + N(6)-(1,2-dicarboxylatoethyl)-AMP(4-) + phosphate  (intracellular)
   Genes: RoseRS_4214 or MetaCyc_GH5Z_4267_MONOMER

22. N6-(1,2-dicarboxyethyl)AMP AMP-lyase (fumarate-forming) (MNXR514_i), EC 4.3.2.2
   AMP + fumarate(2-) ⇌ N(6)-(1,2-dicarboxylatoethyl)-AMP(4-)  (intracellular)
   Genes: RoseRS_0043 or MetaCyc_GH5Z_43_MONOMER

23. ATP:GMP phosphotransferase (MNXR55568_i), EC 2.7.4.8
   H(+) + GMP(3-) + ATP ⇌ GDP(2-) + ADP  (intracellular)
   Genes: RoseRS_3599 or MetaCyc_GH5Z_3644_MONOMER

24. polyribonucleotide:phosphate guanylyltransferase (MNXR59154_i), EC 2.7.7.8
   A 3'-phosphopolynucleotide + phosphate ⇌ GDP(2-) + A 3'-phosphopolynucleotide  (intracellular)
   Genes: RoseRS_0949

25. polyribonucleotide:phosphate adenylyltransferase (MNXR59152_i), EC 2.7.7.8
   A 3'-phosphopolynucleotide + phosphate ⇌ A 3'-phosphopolynucleotide + ADP  (intracellular)
   Genes: RoseRS_0949

26. ATP:polynucleotide adenylyltransferase (MNXR59150_i), EC 2.7.7.19, 2.7.7.48, 2.7.7.6
   ATP + A 3'-phosphopolynucleotide ⇌ diphosphate(3-) + A 3'-phosphopolynucleotide  (intracellular)
   Genes: RoseRS_1158 or RoseRS_1264 or RoseRS_1265

27. GTP:RNA guanylyltransferase (DNA-directed) (MNXR59156_i), EC 2.7.7.48, 2.7.7.6
   A 3'-phosphopolynucleotide + GTP ⇌ diphosphate(3-) + A 3'-phosphopolynucleotide  (intracellular)
   Genes: RoseRS_1158 or RoseRS_1264 or RoseRS_1265

28. ATP diphosphate-lyase (cyclizing; 3',5'-cyclic-AMP-forming) (MNXR485_i), EC 4.6.1.1
   ATP ⇌ diphosphate(3-) + 3',5'-cyclic AMP(1-)  (intracellular)
   Genes: RoseRS_1638 or RoseRS_2694 or MetaCyc_GH5Z_1660_MONOMER

29. Deoxyadenosine 5'-triphosphate:DNA deoxynucleotidyltransferase (DNA-directed) (MNXR14582_i), EC 2.7.7.7
   diphosphate(3-) + DNA ⇌ dATP + DNA  (intracellular)
   Genes: RoseRS_0091 or RoseRS_1535 or RoseRS_1899 or RoseRS_2006 or RoseRS_3075 or RoseRS_3415 or RoseRS_3588 or RoseRS_4406

30. ATP:dADP phosphotransferase (MNXR55765_i), EC 2.7.4.6
   ATP + dADP ⇌ dATP + ADP  (intracellular)
   Genes: RoseRS_0772 or RoseRS_1428 or MetaCyc_GH5Z_778_MONOMER

31. dATP:pyruvate 2-O-phosphotransferase (MNXR59224_i), EC 2.7.1.40
   pyruvate + dATP ⇌ H(+) + dADP + phosphoenolpyruvate  (intracellular)
   Genes: RoseRS_1428 or RoseRS_0772

32. 2'-Deoxyadenosine 5'-diphosphate:oxidized-thioredoxin 2'-oxidoreductase (MNXR55886_i), EC 1.17.4.1
   thioredoxin + ADP ⇌ thioredoxin disulfide + H2O + dADP  (intracellular)
   Genes: RoseRS_1973 or RoseRS_4577 or MetaCyc_GH5Z_2002_MONOMER

33. ATP:dAMP phosphotransferase (MNXR55198_i), EC 2.7.4.11, 2.7.4.3
   dADP + ADP ⇌ ATP + dAMP  (intracellular)
   Genes: RoseRS_1164 or RoseRS_1214

34. 2'-Deoxyadenosine 5'-monophosphate phosphohydrolase (MNXR3879_i), EC 3.1.3.5
   H2O + dAMP ⇌ 2'-deoxyadenosine + phosphate  (intracellular)
   Genes: RoseRS_0843

35. Deoxyadenosine:orthophosphate ribosyltransferase (MNXR4523_i), EC 2.4.2.1, 2.4.2.4
   adenine + 2-deoxy-alpha-D-ribose 1-phosphate(2-) ⇌ 2'-deoxyadenosine + phosphate  (intracellular)
   Genes: RoseRS_1299

36. ATP:deoxyadenosine 5'-phosphotransferase (MNXR1405_i), EC 2.7.1.74, 2.7.1.76
   H(+) + dAMP + ADP ⇌ ATP + 2'-deoxyadenosine  (intracellular)
   Genes: RoseRS_0843

37. dGTP:pyruvate 2-O-phosphotransferase (MNXR59293_i), EC 2.7.1.40
   pyruvate + dGTP(3-) ⇌ H(+) + dGDP + phosphoenolpyruvate  (intracellular)
   Genes: RoseRS_1428 or RoseRS_0772

38. ATP:dGDP phosphotransferase (MNXR55762_i), EC 2.7.4.6
   H(+) + ATP + dGDP ⇌ dGTP(3-) + ADP  (intracellular)
   Genes: RoseRS_0772 or RoseRS_1428 or MetaCyc_GH5Z_778_MONOMER

39. Deoxyguanosine 5'-triphosphate:DNA deoxynucleotidyltransferase (DNA-directed) (MNXR14583_i), EC 2.7.7.7
   diphosphate(3-) + DNA ⇌ dGTP(3-) + DNA  (intracellular)
   Genes: RoseRS_0091 or RoseRS_1535 or RoseRS_1899 or RoseRS_2006 or RoseRS_3075 or RoseRS_3415 or RoseRS_3588 or RoseRS_4406

40. AMP:diphosphate phospho-D-ribosyltransferase (MNXR54984_i), EC 2.4.2.7, 2.4.2.8
   adenine + 5-phosphoribosyl diphosphate ⇌ diphosphate(3-) + AMP  (intracellular)
   Genes: RoseRS_0741 or MetaCyc_GH5Z_747_MONOMER

41. Xanthosine-5'-phosphate:ammonia ligase (AMP-forming) (MNXR2788_i), EC 6.3.4.1, 6.3.5.2
   2 H(+) + diphosphate(3-) + GMP(3-) + AMP ⇌ NH4(+) + 5'-xanthylate(2-) + ATP  (intracellular)
   Genes: RoseRS_2132 or MetaCyc_GH5Z_2161_MONOMER

42. IMP:NAD+ oxidoreductase (MNXR3100_i), EC 1.1.1.205
   H(+) + NADH(2-) + 5'-xanthylate(2-) ⇌ IMP(2-) + H2O + NAD(+)  (intracellular)
   Genes: RoseRS_0697 or MetaCyc_GH5Z_703_MONOMER

43. IMP:diphosphate phospho-D-ribosyltransferase (MNXR55640_i), EC 2.4.2.8
   hypoxanthine + 5-phosphoribosyl diphosphate ⇌ diphosphate(3-) + IMP(2-)  (intracellular)
   Genes: RoseRS_0321 or MetaCyc_GH5Z_323_MONOMER

44. Inosine 5'-triphosphate pyrophosphohydrolase (MNXR3904_i), EC 3.6.1.-, 3.6.1.19, 3.6.1.8
   H2O + ITP(3-) ⇌ H(+) + diphosphate(3-) + IMP(2-)  (intracellular)
   Genes: RoseRS_2249

45. IMP 1,2-hydrolase (decyclizing) (MNXR3099_i), EC 2.1.2.3, 3.5.4.10
   IMP(2-) + H2O ⇌ 5-formamido-1-(5-phospho-D-ribosyl)imidazole-4-carboxamide(2-)  (intracellular)
   Genes: RoseRS_0206 or MetaCyc_GH5Z_208_MONOMER

46. 10-Formyltetrahydrofolate:5'-phosphoribosyl-5-amino-4-imidazolecarboxamide formyltransferase (MNXR588_i), EC 2.1.2.3
   10-formyltetrahydrofolate(2-) + 5-amino-1-(5-phospho-D-ribosyl)imidazole-4-carboxamide(2-) ⇌ 5-formamido-1-(5-phospho-D-ribosyl)imidazole-4-carboxamide(2-) + (6S)-5,6,7,8-tetrahydrofolate  (intracellular)
   Genes: RoseRS_0206 or RoseRS_0219 or RoseRS_2693 or MetaCyc_GH5Z_208_MONOMER

47. 5-formaminoimidazole-4-carboxamide-1-beta-D-ribofuranosyl 5'-monophosphate synthetase (MNXR589_i), EC 6.3.4.-
   ATP + 5-amino-1-(5-phospho-D-ribosyl)imidazole-4-carboxamide(2-) + formate ⇌ 5-formamido-1-(5-phospho-D-ribosyl)imidazole-4-carboxamide(2-) + ADP + phosphate  (intracellular)
   Genes: RoseRS_0206

48. 10-Formyltetrahydrofolate:5'-phosphoribosylglycinamide formyltransferase (MNXR2551_i), EC 2.1.2.2
   H(+) + N(2)-formyl-N(1)-(5-phospho-D-ribosyl)glycinamide(2-) + (6S)-5,6,7,8-tetrahydrofolate ⇌ 10-formyltetrahydrofolate(2-) + N(1)-(5-phospho-D-ribosyl)glycinamide(1-)  (intracellular)
   Genes: RoseRS_2693 or RoseRS_0206 or RoseRS_0219 or MetaCyc_GH5Z_2729_MONOMER

49. 5-Phospho-D-ribosylamine:glycine ligase (ADP-forming) (MNXR4421_i), EC 6.3.4.13
   H(+) + N(1)-(5-phospho-D-ribosyl)glycinamide(1-) + ADP + phosphate ⇌ glycine + ATP + 5-phosphonato-D-ribosylaminium(1-)  (intracellular)
   Genes: RoseRS_0351 or RoseRS_2692 or MetaCyc_GH5Z_353_MONOMER or MetaCyc_GH5Z_2728_MONOMER

50. 5'-Inosinate phosphoribohydrolase (MNXR56494_i), EC 3.2.2.12
   hypoxanthine + D-ribose 5-phosphate ⇌ IMP(2-) + H2O  (intracellular)
   Genes: RoseRS_0321

51. XMP:pyrophosphate phosphoribosyltransferase (MNXR56050_i), EC 2.4.2.22, 2.4.2.8
   9H-xanthine + 5-phosphoribosyl diphosphate ⇌ diphosphate(3-) + 5'-xanthylate(2-)  (intracellular)
   Genes: RoseRS_0321

52. GMP:diphosphate 5-phospho-alpha-D-ribosyltransferase (MNXR55611_i), EC 2.4.2.22, 2.4.2.7, 2.4.2.8
   guanine + 5-phosphoribosyl diphosphate ⇌ diphosphate(3-) + GMP(3-)  (intracellular)
   Genes: RoseRS_0321 or RoseRS_0741 or MetaCyc_GH5Z_323_MONOMER

53. Guanosine 5'-monophosphate phosphohydrolase (MNXR3882_i), EC 3.1.3.1, 3.1.3.2, 3.1.3.25, 3.1.3.31, 3.1.3.5, 3.1.3.6, 3.6.1.11
   guanosine + phosphate ⇌ GMP(3-) + H2O  (intracellular)
   Genes: RoseRS_0843

54. GTP diphosphohydrolase (diphosphate-forming) (MNXR3897_i), EC 3.5.4.25, 3.6.1.19, 3.6.1.55, 3.6.1.8, 3.6.1.9
   H2O + GTP ⇌ H(+) + diphosphate(3-) + GMP(3-)  (intracellular)
   Genes: RoseRS_2249

55. ATP:sulfate adenylyltransferase (MNXR4764_i), EC 2.7.7.4
   H(+) + ATP + sulfate ⇌ diphosphate(3-) + adenosine 5'-phosphosulfate  (intracellular)
   Genes: RoseRS_3336 or MetaCyc_GH5Z_3380_MONOMER

56. ATP:adenylylsulfate 3'-phosphotransferase (MNXR513_i), EC 2.7.1.25
   H(+) + 3'-phosphoadenosine-5'-phosphosulfate + ADP ⇌ adenosine 5'-phosphosulfate + ATP  (intracellular)
   Genes: MetaCyc_GH5Z_3380_MONOMER

57. XTP pyrophosphohydrolase (MNXR3896_i), EC 3.6.1.-, 3.6.1.19
   H(+) + diphosphate(3-) + 5'-xanthylate(2-) ⇌ XTP(3-) + H2O  (intracellular)
   Genes: RoseRS_2249

58. 2'-Deoxyinosine-5'-triphosphate pyrophosphohydrolase (MNXR55792_i), EC 3.6.1.-, 3.6.1.19
   dITP + H2O ⇌ H(+) + diphosphate(3-) + dIMP  (intracellular)
   Genes: RoseRS_2249

59. GTP diphosphate-lyase (cyclizing; 3',5'-cyclic-GMP-forming) (MNXR2843_i), EC 4.6.1.1, 4.6.1.2
   diphosphate(3-) + 3',5'-cyclic GMP(1-) ⇌ GTP  (intracellular)
   Genes: RoseRS_1638 or RoseRS_2694 or MetaCyc_GH5Z_1660_MONOMER or MetaCyc_GH5Z_2698_MONOMER

60. 1-(5'-Phosphoribosyl)-5-amino-4-imidazolecarboxamide:pyrophosphate phosphoribosyltransferase (MNXR54985_i), EC 2.4.2.7
   5-phosphoribosyl diphosphate + 5-amino-4-imidazolecarboxyamide ⇌ diphosphate(3-) + 5-amino-1-(5-phospho-D-ribosyl)imidazole-4-carboxamide(2-)  (intracellular)
   Genes: RoseRS_0741

61. 1-(5'-Phosphoribosyl)-5-amino-4-(N-succinocarboxamide)-imidazole AMP-lyase (MNXR515_i), EC 4.3.2.2
   (2S)-2-[5-amino-1-(5-O-phosphonato-beta-D-ribosyl)imidazole-4-carboxamido]succinate ⇌ 5-amino-1-(5-phospho-D-ribosyl)imidazole-4-carboxamide(2-) + fumarate(2-)  (intracellular)
   Genes: RoseRS_0043 or MetaCyc_GH5Z_43_MONOMER

62. guanosine-3',5'-bis(diphosphate) 3'-diphosphohydrolase (MNXR55843_i), EC 3.1.7.2
   H(+) + guanosine 3',5'-bis(diphosphate) + H2O ⇌ diphosphate(3-) + GDP(2-)  (intracellular)
   Genes: MetaCyc_GH5Z_4173_MONOMER

63. ATP:GDP phosphotransferase (MNXR55757_i), EC 2.7.4.6, 2.7.4.8
   H(+) + GTP + ADP ⇌ ATP + GDP(2-)  (intracellular)
   Genes: RoseRS_0772 or RoseRS_1428

64. GTP phosphohydrolase (MNXR55786_i), EC 3.6.1.15, 3.6.1.3, 3.6.1.5, 3.6.5.-, 3.6.5.1, 3.6.5.2, 3.6.5.3, 3.6.5.4, 3.6.5.5, 3.6.5.6, 3.6.5.n1
   H(+) + H2O + GTP ⇌ H(+) + GDP(2-) + phosphate  (intracellular)
   Genes: MetaCyc_GH5Z_2511_MONOMER or MetaCyc_GH5Z_1205_MONOMER or MetaCyc_GH5Z_3367_MONOMER

65. Xanthosine 5'-phosphate phosphohydrolase (MNXR3872_i), EC 3.1.3.5
   H2O + 5'-xanthylate(2-) ⇌ xanthosine + phosphate  (intracellular)
   Genes: RoseRS_0843

66. Xanthosine:orthophosphate ribosyltransferase (MNXR4528_i), EC 2.4.2.-, 2.4.2.1
   9H-xanthine + alpha-D-ribose 1-phosphate(2-) ⇌ xanthosine + phosphate  (intracellular)
   Genes: RoseRS_1299

67. Xanthosine ribohydrolase (MNXR56361_i), EC 3.2.2.1
   H2O + xanthosine ⇌ 9H-xanthine + beta-D-ribose  (intracellular)
   Genes: RoseRS_2633

68. Adenosine ribohydrolase (MNXR56080_i), EC 3.2.2.1, 3.2.2.7, 3.2.2.8
   H2O + adenosine ⇌ adenine + beta-D-ribose  (intracellular)
   Genes: RoseRS_2633 or RoseRS_1299

69. Inosine ribohydrolase (MNXR56144_i), EC 3.2.2.1, 3.2.2.2, 3.2.2.8
   H2O + inosine ⇌ hypoxanthine + beta-D-ribose  (intracellular)
   Genes: RoseRS_2633

70. Guanosine ribohydrolase (MNXR56161_i), EC 3.2.2.1, 3.2.2.2, 3.2.2.8
   H2O + guanosine ⇌ guanine + beta-D-ribose  (intracellular)
   Genes: RoseRS_2633

71. guanosine:phosphate alpha-D-ribosyltransferase (MNXR4524_i), EC 2.4.2.1, 2.4.2.15
   guanine + alpha-D-ribose 1-phosphate(2-) ⇌ guanosine + phosphate  (intracellular)
   Genes: RoseRS_1299 or MetaCyc_GH5Z_1318_MONOMER

72. inosine:phosphate alpha-D-ribosyltransferase (MNXR4526_i), EC 2.4.2.1, 2.4.2.15, 2.4.2.44
   hypoxanthine + alpha-D-ribose 1-phosphate(2-) ⇌ inosine + phosphate  (intracellular)
   Genes: RoseRS_1299 or MetaCyc_GH5Z_1318_MONOMER

73. hypoxanthine:NAD+ oxidoreductase (MNXR3054_i), EC 1.1.1.204, 1.17.1.4
   H2O + hypoxanthine + NAD(+) ⇌ H(+) + NADH(2-) + 9H-xanthine  (intracellular)
   Genes: MetaCyc_GH5Z_1160_MONOMER

74. Adenosine:phosphate alpha-D-ribosyltransferase (MNXR4522_i), EC 2.4.2.1, 2.4.2.28
   adenosine + phosphate ⇌ adenine + alpha-D-ribose 1-phosphate(2-)  (intracellular)
   Genes: RoseRS_1299 or RoseRS_2633

75. ATP:D-ribose-5-phosphate diphosphotransferase (MNXR55861_i), EC 2.7.6.1
   H(+) + AMP + 5-phosphoribosyl diphosphate ⇌ ATP + D-ribose 5-phosphate  (intracellular)
   Genes: RoseRS_0965 or RoseRS_4394 or RoseRS_4537 or MetaCyc_GH5Z_978_MONOMER or MetaCyc_GH5Z_4447_MONOMER or MetaCyc_GH5Z_4590_MONOMER

76. ADP-ribose ribophosphohydrolase (MNXR54983_i), EC 3.6.1.-, 3.6.1.13, 3.6.1.21, 3.6.1.53
   H2O + ADP-D-ribose ⇌ 2 H(+) + AMP + D-ribose 5-phosphate  (intracellular)
   Genes: RoseRS_2429

77. 1-(5-Phosphoribosyl)-5-amino-4-carboxyimidazole:L-aspartate ligase (ADP-forming) (MNXR4425_i), EC 6.3.2.6
   H(+) + (2S)-2-[5-amino-1-(5-O-phosphonato-beta-D-ribosyl)imidazole-4-carboxamido]succinate + ADP + phosphate ⇌ ATP + L-aspartate(1-) + 5-amino-1-(5-phosphonato-D-ribosyl)imidazole-4-carboxylate  (intracellular)
   Genes: RoseRS_2552 or MetaCyc_GH5Z_2588_MONOMER

78. 5-carboxyamino-1-(5-phospho-D-ribosyl)imidazole carboxymutase (MNXR591_i), EC 5.4.99.18
   5-amino-1-(5-phosphonato-D-ribosyl)imidazole-4-carboxylate ⇌ 5-carboxylatoamino-1-(5-O-phosphonato-D-ribosyl)imidazole(3-)  (intracellular)
   Genes: RoseRS_1821 or MetaCyc_GH5Z_1847_MONOMER

79. ATP:ADP phosphatransferase (MNXR883_i), EC 2.4.2.12, 2.7.4.6, 3.6.4.10
   ATP + ADP ⇌ ATP + ADP  (intracellular)
   Genes: RoseRS_0772 or RoseRS_1428

80. ATP:AMP phosphotransferase (MNXR479_i), EC 2.7.4.3
   AMP + ATP ⇌ 2 ADP  (intracellular)
   Genes: RoseRS_1164 or RoseRS_1214 or MetaCyc_GH5Z_1233_MONOMER

81. ATP:adenosine 5'-phosphotransferase (MNXR486_i), EC 2.7.1.20, 2.7.1.74
   H(+) + AMP + ADP ⇌ adenosine + ATP  (intracellular)
   Genes: RoseRS_0487 or RoseRS_0843

82. Adenosine 5'-monophosphate phosphohydrolase (MNXR3880_i), EC 3.1.3.1, 3.1.3.2, 3.1.3.31, 3.1.3.5, 3.1.3.6, 3.6.1.11, 3.6.1.5, 3.6.1.9
   adenosine + phosphate ⇌ AMP + H2O  (intracellular)
   Genes: RoseRS_0843 or RoseRS_0487 or MetaCyc_GH5Z_854_MONOMER

83. ATP:IDP phosphotransferase (MNXR55766_i), EC 2.7.4.6
   H(+) + ATP + IDP ⇌ ITP(3-) + ADP  (intracellular)
   Genes: RoseRS_0772

84. guanosine 3'-diphosphate 5'-triphosphate 5'-phosphohydrolase (MNXR55609_i), EC 3.6.1.11, 3.6.1.40
   2 H(+) + guanosine 3',5'-bis(diphosphate) + phosphate ⇌ H(+) + guanosine 3'-diphosphate 5'-triphosphate + H2O  (intracellular)
   Genes: RoseRS_0819 or MetaCyc_GH5Z_829_MONOMER

85. ATP:GTP 3'-diphosphotransferase (MNXR55610_i), EC 2.7.6.5
   H(+) + AMP + guanosine 3'-diphosphate 5'-triphosphate ⇌ ATP + GTP  (intracellular)
   Genes: RoseRS_4122 or MetaCyc_GH5Z_4173_MONOMER

86. ATP:dIDP phosphotransferase (MNXR55758_i), EC 2.7.4.6
   dIDP + ATP ⇌ dITP + ADP  (intracellular)
   Genes: RoseRS_0772

87. ATP phosphohydrolase (MNXR892_i), EC 3.6.3.6
   H2O + ATP ⇌ H(+) + ADP + phosphate  (intracellular)
   Genes: MetaCyc_GH5Z_1089_MONOMER or MetaCyc_GH5Z_1341_MONOMER or MetaCyc_GH5Z_1364_MONOMER or MetaCyc_GH5Z_4182_MONOMER or MetaCyc_GH5Z_4413_MONOMER or MetaCyc_GH5Z_189_MONOMER or MetaCyc_GH5Z_540_MONOMER or MetaCyc_GH5Z_592_MONOMER or MetaCyc_GH5Z_697_MONOMER or MetaCyc_GH5Z_1037_MONOMER or MetaCyc_GH5Z_1755_MONOMER or MetaCyc_GH5Z_1861_MONOMER or MetaCyc_GH5Z_1916_MONOMER or MetaCyc_GH5Z_2195_MONOMER or MetaCyc_GH5Z_3222_MONOMER or MetaCyc_GH5Z_4072_MONOMER or MetaCyc_GH5Z_4120_MONOMER or MetaCyc_GH5Z_4346_MONOMER

88. nucleoside-triphosphate:AMP phosphotransferase (MNXR8306_i), EC 2.7.4.10
   H(+) + ribonucleoside diphosphate + ADP ⇌ AMP + ribonucleoside triphosphate  (intracellular)
   Genes: MetaCyc_GH5Z_1182_MONOMER

Genes: RoseRS_1428, RoseRS_0772, MetaCyc_GH5Z_1449_MONOMER, RoseRS_0965, RoseRS_4394, RoseRS_4537, MetaCyc_GH5Z_978_MONOMER, MetaCyc_GH5Z_4447_MONOMER, MetaCyc_GH5Z_4590_MONOMER, RoseRS_1973, RoseRS_4577, RoseRS_3743, MetaCyc_GH5Z_3792_MONOMER, RoseRS_0351, RoseRS_2692, MetaCyc_GH5Z_353_MONOMER, MetaCyc_GH5Z_2728_MONOMER, RoseRS_2693, RoseRS_0206, RoseRS_0219, MetaCyc_GH5Z_2729_MONOMER, RoseRS_2554, MetaCyc_GH5Z_2590_MONOMER, MetaCyc_GH5Z_208_MONOMER, RoseRS_0043, MetaCyc_GH5Z_43_MONOMER, RoseRS_2552, MetaCyc_GH5Z_2588_MONOMER, RoseRS_0949, RoseRS_1638, RoseRS_2694, MetaCyc_GH5Z_1660_MONOMER, RoseRS_1158, RoseRS_1264, RoseRS_1265, RoseRS_0091, RoseRS_1535, RoseRS_1899, RoseRS_2006, RoseRS_3075, RoseRS_3415, RoseRS_3588, RoseRS_4406, MetaCyc_GH5Z_778_MONOMER, MetaCyc_GH5Z_2002_MONOMER, RoseRS_1164, RoseRS_1214, MetaCyc_GH5Z_1233_MONOMER, RoseRS_4214, MetaCyc_GH5Z_4267_MONOMER, RoseRS_0843, RoseRS_0487, MetaCyc_GH5Z_854_MONOMER, RoseRS_0741, MetaCyc_GH5Z_747_MONOMER, RoseRS_2867, MetaCyc_GH5Z_2247_MONOMER, MetaCyc_GH5Z_2903_MONOMER, RoseRS_1299, RoseRS_2633, RoseRS_0697, MetaCyc_GH5Z_703_MONOMER, RoseRS_2132, MetaCyc_GH5Z_2161_MONOMER, MetaCyc_GH5Z_3521_MONOMER, RoseRS_0321, MetaCyc_GH5Z_323_MONOMER, MetaCyc_GH5Z_1318_MONOMER, RoseRS_3599, MetaCyc_GH5Z_3644_MONOMER, RoseRS_0819, MetaCyc_GH5Z_829_MONOMER, RoseRS_4122, MetaCyc_GH5Z_4173_MONOMER, RoseRS_3336, MetaCyc_GH5Z_3380_MONOMER, RoseRS_1845, RoseRS_2622, MetaCyc_GH5Z_1872_MONOMER, MetaCyc_GH5Z_2658_MONOMER, RoseRS_2249, RoseRS_0289, RoseRS_2429, MetaCyc_GH5Z_2698_MONOMER, RoseRS_1820, MetaCyc_GH5Z_1846_MONOMER, RoseRS_1821, MetaCyc_GH5Z_1847_MONOMER, MetaCyc_GH5Z_1089_MONOMER, MetaCyc_GH5Z_1341_MONOMER, MetaCyc_GH5Z_1364_MONOMER, MetaCyc_GH5Z_4182_MONOMER, MetaCyc_GH5Z_4413_MONOMER, MetaCyc_GH5Z_189_MONOMER, MetaCyc_GH5Z_540_MONOMER, MetaCyc_GH5Z_592_MONOMER, MetaCyc_GH5Z_697_MONOMER, MetaCyc_GH5Z_1037_MONOMER, MetaCyc_GH5Z_1755_MONOMER, MetaCyc_GH5Z_1861_MONOMER, MetaCyc_GH5Z_1916_MONOMER, MetaCyc_GH5Z_2195_MONOMER, MetaCyc_GH5Z_3222_MONOMER, MetaCyc_GH5Z_4072_MONOMER, MetaCyc_GH5Z_4120_MONOMER, MetaCyc_GH5Z_4346_MONOMER, MetaCyc_GH5Z_1182_MONOMER, MetaCyc_GH5Z_1160_MONOMER, MetaCyc_GH5Z_2511_MONOMER, MetaCyc_GH5Z_1205_MONOMER, MetaCyc_GH5Z_3367_MONOMER